Peptidoglycan biosynthesis in an organism or community that the file does not name
Subsystem of 2025-01-08_Scott_draft-model-from-KBase-MSP-gapfilled (C-CoMP-STC/GEM-mit1002), a genome-scale metabolic model of an organism or community that the file does not name. It holds 5 reactions and 2 genes.
The model file names no subsystems; reactions are grouped by the subsystem or pathway that their identifiers have in BiGG, VMH, KEGG or MetaCyc, so a group may be only a fragment of its pathway.

1. Undecaprenyl-diphospho-N-acetylmuramoyl-(N-acetylglucosamine)-L-alanyl-gamma-D-glutamyl-L-lysyl-D-alanyl-D-alanine:ammonia ligase (ADP-forming) (rxn03407_c0), EC 6.3.5.-
   ATP + NH3 + Undecaprenyl-diphospho-N-acetylmuramoyl-(N-acetylglucosamine)-L-alanyl-gamma-D-glutamyl-L-lysyl-D-alanyl-D-alanine -> ADP + Phosphate + H+ + Undecaprenyl-diphospho-N-acetylmuramoyl-(N-acetylglucosamine)-L-alanyl-D-isoglutaminyl-L-lysyl-D-alanyl-D-alanine  (cytosol)
   Genes: 3079_gene

2. Undecaprenyl-diphosphate phosphohydrolase (rxn03901_c0), EC 3.6.1.27
   H2O + Bactoprenyl diphosphate -> Phosphate + 2 H+ + Undecaprenylphosphate  (cytosol)
   Genes: 722_gene

3. UDP-N-acetylmuramoyl-L-alanyl-gamma-D-glutamyl-meso-2,6-diaminopimeloyl-D-alanyl-D-alanine:undecaprenyl-phosphate phospho-N-acetylmuramoyl-pentapeptide-transferase (rxn03904_c0), EC 2.7.8.13
   UDP-N-acetylmuramoyl-L-alanyl-D-glutamyl-6-carboxy-L-lysyl-D-alanyl- D-alanine + Undecaprenylphosphate -> UMP + Undecaprenyl-diphospho-N-acetylmuramoyl-L-alanyl-D-glutamyl-meso-2-6-diaminopimeloyl-D-alanyl-D-alanine  (cytosol)

4. UDP-N-acetyl-D-glucosamine:undecaprenyl-diphospho-N-acetylmuramoyl-L-alanyl-gamma-D-glutamyl-meso-2,6-diaminopimeloyl-D-alanyl-D-alanine 4-beta-N-acetylglucosaminlytransferase (rxn03408_c0), EC 2.4.1.227
   Undecaprenyl-diphospho-N-acetylmuramoyl-L-alanyl-D-glutamyl-meso-2-6-diaminopimeloyl-D-alanyl-D-alanine + UDP-N-acetylglucosamine -> UDP + Undecaprenyl-diphospho-N-acetylmuramoyl--N-acetylglucosamine-L-ala-D-glu-meso-2-6-diaminopimeloyl-D-ala-D-ala  (cytosol)

5. Undecaprenyl-diphospho-N-acetylmuramoyl-(N-acetylglucosamine)- (rxn03409_c0), EC 6.3.1.2
   ATP + NH3 + Undecaprenyl-diphospho-N-acetylmuramoyl--N-acetylglucosamine-L-ala-D-glu-meso-2-6-diaminopimeloyl-D-ala-D-ala -> ADP + Phosphate + H+ + Undecaprenyl-diphospho-N-acetylmuramoyl-(N-acetylglucosamine)-L-alanyl-D-glutaminyl-meso-2,6-diaminopimeloyl-D-alanyl-D-alanine  (cytosol)
   Genes: 3079_gene

Genes: 3079_gene, 722_gene